# Pyruvate metabolism - Mycoplasmopsis agalactiae 5632
KEGG pathway mal00620
Organism: Mycoplasmopsis agalactiae 5632 (Prokaryotes > Bacteria > Mycoplasmatota > Mycoplasmopsis)
Projected from a reference pathway through KEGG orthologs, so not all of it need apply to this organism.
Class: Metabolism > Carbohydrate metabolism

Pyruvate oxidation, pyruvate => acetyl-CoA (module M00307, complete in this genome)
(1) Pyruvate + Thiamin diphosphate => 2-(alpha-Hydroxyethyl)thiamine diphosphate. Pyruvate + Thiamin diphosphate <=> 2-(alpha-Hydroxyethyl)thiamine diphosphate + CO2 (R00014, EC 1.2.4.1). Catalysed by pyruvate dehydrogenase E1 component subunit alpha: pdhA (MAGa1000); pyruvate dehydrogenase E1 component subunit beta: pdhB (MAGa1010).
(2) 2-(alpha-Hydroxyethyl)thiamine diphosphate + Enzyme N6-(lipoyl)lysine <=> [Dihydrolipoyllysine-residue acetyltransferase] S-acetyldihydrolipoyllysine + Thiamin diphosphate (R03270, EC 1.2.4.1). Catalysed by pyruvate dehydrogenase E1 component subunit alpha: pdhA; pyruvate dehydrogenase E1 component subunit beta: pdhB.
(3) [Dihydrolipoyllysine-residue acetyltransferase] S-acetyldihydrolipoyllysine <=> Acetyl-CoA + Enzyme N6-(dihydrolipoyl)lysine. Acetyl-CoA + Enzyme N6-(dihydrolipoyl)lysine <=> CoA + [Dihydrolipoyllysine-residue acetyltransferase] S-acetyldihydrolipoyllysine (R02569, EC 2.3.1.12). Catalysed by pyruvate dehydrogenase E2 component (dihydrolipoyllysine-residue acetyltransferase): pdhC (MAGa1030).
- Alternative to steps 1-3: Pyruvate => Acetyl-CoA. Pyruvate + CoA + NAD+ <=> Acetyl-CoA + CO2 + NADH + H+ (R00209, EC 1.2.1.104). Catalysed by pyruvate dehydrogenase E1 component subunit alpha: pdhA; pyruvate dehydrogenase E1 component subunit beta: pdhB; dihydrolipoyl dehydrogenase: pdhD (MAGa1040); pyruvate dehydrogenase E2 component (dihydrolipoyllysine-residue acetyltransferase): pdhC.
(4) Enzyme N6-(dihydrolipoyl)lysine <=> Enzyme N6-(lipoyl)lysine. Enzyme N6-(dihydrolipoyl)lysine + NAD+ <=> Enzyme N6-(lipoyl)lysine + NADH + H+ (R07618, EC 1.8.1.4). Catalysed by dihydrolipoyl dehydrogenase: pdhD.

Phosphate acetyltransferase-acetate kinase pathway, acetyl-CoA => acetate (module M00579, complete in this genome)
(1) Acetyl-CoA <=> Acetyl phosphate. Acetyl-CoA + Orthophosphate <=> CoA + Acetyl phosphate (R00230, EC 2.3.1.8). Catalysed by phosphate acetyltransferase: pta (MAGa1430), pta (MAGa5390).
(2) Acetyl phosphate <=> Acetate. ATP + Acetate <=> ADP + Acetyl phosphate (R00315, EC 2.7.2.1). Catalysed by acetate kinase: ackA (MAGa5400), ackA (MAGa1440).

Further reactions
- Phosphoenolpyruvate => Pyruvate. ATP + Pyruvate <=> ADP + Phosphoenolpyruvate (R00200, EC 2.7.1.40). Catalysed by pyruvate kinase: pyk (MAGa1480).
- Phosphoenolpyruvate => Pyruvate. Nucleoside triphosphate + Pyruvate <=> NDP + Phosphoenolpyruvate (R02320, EC 2.7.1.40). Catalysed by pyruvate kinase: pyk.
- (S)-Lactate <=> Pyruvate. (S)-Lactate + NAD+ <=> Pyruvate + NADH + H+ (R00703, EC 1.1.1.27). Catalysed by L-lactate dehydrogenase: ldh (MAGa5370).
- Ethanol <=> Acetaldehyde. Ethanol + NAD+ <=> Acetaldehyde + NADH + H+ (R00754, EC 1.1.1.1). Catalysed by alcohol dehydrogenase, propanol-preferring: adhT (MAGa4560), adhT (MAGa4510).

Modules complete in this genome
- Phosphate acetyltransferase-acetate kinase pathway, acetyl-CoA => acetate (M00579)
- Pyruvate oxidation, pyruvate => acetyl-CoA (M00307)
